One subsystem of unknown_taxon_SEED_model (freiburgermsu/CommScores), a genome-scale metabolic model of an organism or community that the file does not name: 42 reactions and 143 genes.
The model file names no subsystems; reactions are grouped by the subsystem or pathway that their identifiers have in BiGG, VMH, KEGG or MetaCyc, so a group may be only a fragment of its pathway.

1. trans-4-Hydroxy-L-proline 2-epimerase, EC 5.1.1.8
   trans-4-Hydroxy-L-proline ⇌ cis-4-Hydroxy-D-proline  (cytosol)
   Genes: PR2_S17_assembly.RAST.CDS.5125 or PR2_S17_assembly.RAST.CDS.5125_mRNA

2. cis-4-Hydroxy-D-proline:oxygen oxidoreductase (deaminating), EC 1.4.3.3
   O2 + cis-4-Hydroxy-D-proline → H2O2 + H+ + 1-Pyrroline-4-hydroxy-2-carboxylate  (cytosol)
   Genes: PR2_S17_assembly.RAST.CDS.5124 or PR2_S17_assembly.RAST.CDS.5124_mRNA

3. 1-Pyrroline-4-hydroxy-2-carboxylate aminohydrolase (decyclizing), EC 3.5.4.22
   NH3 + 2,5-Dioxopentanoate → H2O + H+ + 1-Pyrroline-4-hydroxy-2-carboxylate  (cytosol)
   Genes: PR2_S17_assembly.RAST.CDS.5115 or PR2_S17_assembly.RAST.CDS.5115_mRNA

4. L-Arginine iminohydrolase, EC 3.5.3.6
   H2O + L-Arginine → NH3 + Citrulline  (cytosol)
   Genes: PR2_S17_assembly.RAST.CDS.4370 or PR2_S17_assembly.RAST.CDS.4370_mRNA

5. N-acetyl-L-citrulline amidohydrolase, EC 3.5.1.16
   H2O + N-Acetyl-L-citrulline ⇌ Acetate + Citrulline  (cytosol)
   Genes: PR2_S17_assembly.RAST.CDS.1305 or PR2_S17_assembly.RAST.CDS.1305_mRNA

6. N2-Acetyl-L-ornithine amidohydrolase, EC 3.5.1.14, 3.5.1.16
   H2O + N-Acetylornithine ⇌ Acetate + Ornithine  (cytosol)
   Genes: PR2_S17_assembly.RAST.CDS.1305 or PR2_S17_assembly.RAST.CDS.1305_mRNA

7. N2-Acetyl-L-ornithine:L-glutamate N-acetyltransferase, EC 2.3.1.35
   L-Glutamate + N-Acetylornithine ⇌ Ornithine + N-Acetyl-L-glutamate  (cytosol)
   Genes: PR2_S17_assembly.RAST.CDS.4331

8. L ornithine carboxy lyase putrescine forming, EC 4.1.1.17
   Ornithine + H+ → CO2 + Putrescine  (cytosol)
   Genes: PR2_S17_assembly.RAST.CDS.2905 or PR2_S17_assembly.RAST.CDS.2905_mRNA

9. L ornithine ammonia lyase cyclizing L proline forming, EC 4.3.1.12
   Ornithine → NH3 + L-Proline  (cytosol)
   Genes: PR2_S17_assembly.RAST.CDS.1934 or PR2_S17_assembly.RAST.CDS.1934_mRNA or PR2_S17_assembly.RAST.CDS.3058 or PR2_S17_assembly.RAST.CDS.3058_mRNA or PR2_S17_assembly.RAST.CDS.3867 or PR2_S17_assembly.RAST.CDS.3867_mRNA

10. Proline dehydrogenase, EC 1.5.99.8
   FAD + L-Proline ⇌ FADH2 + 1-Pyrroline-5-carboxylate  (cytosol)
   Genes: PR2_S17_assembly.RAST.CDS.2413 or PR2_S17_assembly.RAST.CDS.987 or PR2_S17_assembly.RAST.CDS.987_mRNA

11. L-Proline:NADP+ 5-oxidoreductase, EC 1.5.1.2
   NADP + L-Proline ⇌ NADPH + 2 H+ + 1-Pyrroline-5-carboxylate  (cytosol)
   Genes: PR2_S17_assembly.RAST.CDS.1410 or PR2_S17_assembly.RAST.CDS.1410_mRNA

12. L-Proline:NAD+ 5-oxidoreductase, EC 1.5.1.2
   NAD + L-Proline ⇌ NADH + 2 H+ + 1-Pyrroline-5-carboxylate  (cytosol)
   Genes: PR2_S17_assembly.RAST.CDS.1410 or PR2_S17_assembly.RAST.CDS.1410_mRNA

13. Carbamoyl-phosphate:L-ornithine carbamoyltransferase, EC 2.1.3.3
   Ornithine + Carbamoylphosphate → Phosphate + H+ + Citrulline  (cytosol)
   Genes: PR2_S17_assembly.RAST.CDS.4369 or PR2_S17_assembly.RAST.CDS.4369_mRNA or PR2_S17_assembly.RAST.CDS.5274 or PR2_S17_assembly.RAST.CDS.5274_mRNA

14. ATP:N-acetyl-L-glutamate 5-phosphotransferase, EC 2.7.2.8
   ATP + N-Acetyl-L-glutamate ⇌ ADP + n-acetylglutamyl-phosphate  (cytosol)
   Genes: PR2_S17_assembly.RAST.CDS.1184 or PR2_S17_assembly.RAST.CDS.1184_mRNA

15. N acetyl L glutamate 5 semialdehyde NADP plus 5 oxidoreductase phosphrylating, EC 1.2.1.38
   NADPH + H+ + n-acetylglutamyl-phosphate → NADP + Phosphate + 2-Acetamido-5-oxopentanoate  (cytosol)
   Genes: PR2_S17_assembly.RAST.CDS.1612 or PR2_S17_assembly.RAST.CDS.1612_mRNA

16. N2-Acetyl-L-ornithine:2-oxoglutarate aminotransferase, EC 2.6.1.11
   2-Oxoglutarate + N-Acetylornithine ⇌ L-Glutamate + 2-Acetamido-5-oxopentanoate  (cytosol)
   Genes: PR2_S17_assembly.RAST.CDS.1551 or PR2_S17_assembly.RAST.CDS.1551_mRNA or PR2_S17_assembly.RAST.CDS.3126 or PR2_S17_assembly.RAST.CDS.3126_mRNA

17. N2-succinyl-L-ornithine:2-oxoglutarate 5-aminotransferase, EC 2.6.1.13, 2.6.1.81
   2-Oxoglutarate + N2-Succinyl-L-ornithine ⇌ L-Glutamate + N-Succinyl-L-glutamate 5-semialdehyde  (cytosol)
   Genes: PR2_S17_assembly.RAST.CDS.4470 or PR2_S17_assembly.RAST.CDS.4470_mRNA

18. ATP:L-glutamate 5-phosphotransferase, EC 2.7.2.11
   ATP + L-Glutamate → ADP + L-Glutamyl 5-phosphate  (cytosol)
   Genes: PR2_S17_assembly.RAST.CDS.2683

19. L glutamate 5 semialdehyde NADP plus 5 oxidoreductase phosphorylating, EC 1.2.1.41
   NADPH + H+ + L-Glutamyl 5-phosphate → NADP + Phosphate + L-Glutamate5-semialdehyde  (cytosol)
   Genes: PR2_S17_assembly.RAST.CDS.4965 or PR2_S17_assembly.RAST.CDS.4965_mRNA

20. L-Glutamate 5-semialdehyde:NAD+ oxidoreductase, EC 1.2.1.88, 1.5.1.12
   H2O + NAD + L-Glutamate5-semialdehyde → NADH + L-Glutamate + 2 H+  (cytosol)
   Genes: PR2_S17_assembly.RAST.CDS.2413

21. Acetyl-CoA:L-glutamate N-acetyltransferase, EC 2.3.1.1
   Acetyl-CoA + L-Glutamate → CoA + H+ + N-Acetyl-L-glutamate  (cytosol)
   Genes: (PR2_S17_assembly.RAST.CDS.1306 or PR2_S17_assembly.RAST.CDS.1306_mRNA or PR2_S17_assembly.RAST.CDS.4331) or (PR2_S17_assembly.RAST.CDS.1506 or PR2_S17_assembly.RAST.CDS.1506_mRNA or PR2_S17_assembly.RAST.CDS.1777 or PR2_S17_assembly.RAST.CDS.1777_mRNA or PR2_S17_assembly.RAST.CDS.268 or PR2_S17_assembly.RAST.CDS.268_mRNA or PR2_S17_assembly.RAST.CDS.3244 or PR2_S17_assembly.RAST.CDS.3244_mRNA or PR2_S17_assembly.RAST.CDS.3386 or PR2_S17_assembly.RAST.CDS.3386_mRNA or PR2_S17_assembly.RAST.CDS.364 or PR2_S17_assembly.RAST.CDS.364_mRNA or PR2_S17_assembly.RAST.CDS.4194 or PR2_S17_assembly.RAST.CDS.4194_mRNA or PR2_S17_assembly.RAST.CDS.4408 or PR2_S17_assembly.RAST.CDS.4408_mRNA or PR2_S17_assembly.RAST.CDS.4429 or PR2_S17_assembly.RAST.CDS.4429_mRNA or PR2_S17_assembly.RAST.CDS.4431 or PR2_S17_assembly.RAST.CDS.4431_mRNA or PR2_S17_assembly.RAST.CDS.4947 or PR2_S17_assembly.RAST.CDS.4947_mRNA or PR2_S17_assembly.RAST.CDS.499 or PR2_S17_assembly.RAST.CDS.499_mRNA or PR2_S17_assembly.RAST.CDS.5015 or PR2_S17_assembly.RAST.CDS.5015_mRNA or PR2_S17_assembly.RAST.CDS.5643 or PR2_S17_assembly.RAST.CDS.5643_mRNA or PR2_S17_assembly.RAST.CDS.641 or PR2_S17_assembly.RAST.CDS.641_mRNA or PR2_S17_assembly.RAST.CDS.811 or PR2_S17_assembly.RAST.CDS.811_mRNA) or PR2_S17_assembly.RAST.CDS.3386

22. N-succinyl-L-glutamate amidohydrolase, EC 3.5.1.96
   H2O + N-Succinyl-L-glutamate ⇌ L-Glutamate + Succinate  (cytosol)
   Genes: PR2_S17_assembly.RAST.CDS.4476 or PR2_S17_assembly.RAST.CDS.4476_mRNA

23. 4-(Glutamylamino)butanoate amidohydrolase, EC 3.5.1.94
   H2O + gamma-Glutamyl-GABA ⇌ L-Glutamate + GABA  (cytosol)
   Genes: PR2_S17_assembly.RAST.CDS.1317 or PR2_S17_assembly.RAST.CDS.1317_mRNA or PR2_S17_assembly.RAST.CDS.840 or PR2_S17_assembly.RAST.CDS.840_mRNA

24. 4-Guanidinobutanoate amidinohydrolase, EC 3.5.3.7
   H2O + 4-Guanidinobutanoate ⇌ Urea + GABA  (cytosol)
   Genes: PR2_S17_assembly.RAST.CDS.5622 or PR2_S17_assembly.RAST.CDS.5622_mRNA

25. L-glutamate 5-semialdehyde dehydratase (spontaneous)
   L-Glutamate5-semialdehyde → H2O + H+ + 1-Pyrroline-5-carboxylate  (cytosol)
   Genes: unknown gene

26. N-succinyl-L-glutamate 5-semialdehyde:NAD+ oxidoreductase, EC 1.2.1.-, 1.2.1.71
   H2O + NAD + N-Succinyl-L-glutamate 5-semialdehyde → NADH + 2 H+ + N-Succinyl-L-glutamate  (cytosol)
   Genes: PR2_S17_assembly.RAST.CDS.4473 or PR2_S17_assembly.RAST.CDS.4473_mRNA

27. D-Proline:oxygen oxidoreductase (deaminating), EC 1.4.3.3
   O2 + D-Proline → H2O2 + H+ + 1-Pyrroline-2-carboxylate  (cytosol)
   Genes: PR2_S17_assembly.RAST.CDS.5124 or PR2_S17_assembly.RAST.CDS.5124_mRNA

28. 4-Guanidinobutanamide amidohydrolase, EC 3.5.1.4
   H2O + 4-Guanidinobutanamide → NH3 + 4-Guanidinobutanoate  (cytosol)
   Genes: PR2_S17_assembly.RAST.CDS.1560 or PR2_S17_assembly.RAST.CDS.3183 or PR2_S17_assembly.RAST.CDS.3183_mRNA or PR2_S17_assembly.RAST.CDS.697 or PR2_S17_assembly.RAST.CDS.697_mRNA

29. L arginine carboxy lyase agmatine forming, EC 4.1.1.19
   L-Arginine + H+ → CO2 + Agmatine  (cytosol)
   Genes: PR2_S17_assembly.RAST.CDS.2604 or PR2_S17_assembly.RAST.CDS.2604_mRNA

30. Agmatine iminohydrolase, EC 3.5.3.12
   H2O + Agmatine → NH3 + N-Carbamoylputrescine  (cytosol)
   Genes: PR2_S17_assembly.RAST.CDS.3518 or PR2_S17_assembly.RAST.CDS.3518_mRNA

31. N-Carbamoylputrescine amidohydrolase, EC 3.5.1.53
   H2O + 2 H+ + N-Carbamoylputrescine → CO2 + NH3 + Putrescine  (cytosol)
   Genes: PR2_S17_assembly.RAST.CDS.3517 or PR2_S17_assembly.RAST.CDS.3517_mRNA

32. succinyl-CoA:L-arginine N2-succinyltransferase, EC 2.3.1.109
   L-Arginine + Succinyl-CoA → CoA + H+ + N2-Succinyl-L-arginine  (cytosol)
   Genes: (PR2_S17_assembly.RAST.CDS.4471 or PR2_S17_assembly.RAST.CDS.4471_mRNA or PR2_S17_assembly.RAST.CDS.568 or PR2_S17_assembly.RAST.CDS.568_mRNA) and (PR2_S17_assembly.RAST.CDS.4472 or PR2_S17_assembly.RAST.CDS.4472_mRNA or PR2_S17_assembly.RAST.CDS.569 or PR2_S17_assembly.RAST.CDS.569_mRNA)

33. N2-succinyl-L-arginine iminohydrolase (decarboxylating), EC 2.6.1.69, 3.5.3.23
   2 H2O + 2 H+ + N2-Succinyl-L-arginine → CO2 + 2 NH3 + N2-Succinyl-L-ornithine  (cytosol)
   Genes: PR2_S17_assembly.RAST.CDS.4474 or PR2_S17_assembly.RAST.CDS.4474_mRNA

34. L-Arginine amidinohydrolase, EC 3.5.3.1
   H2O + L-Arginine → Ornithine + Urea  (cytosol)
   Genes: PR2_S17_assembly.RAST.CDS.3258 or PR2_S17_assembly.RAST.CDS.3258_mRNA

35. rxn05124, EC 1.4.3.-, 1.4.3.M3
   H2O + O2 + gamma-L-Glutamylputrescine → NH3 + H2O2 + gamma-glutamyl-gamma-butyraldehyde  (cytosol)
   Genes: PR2_S17_assembly.RAST.CDS.2004 or PR2_S17_assembly.RAST.CDS.2004_mRNA or PR2_S17_assembly.RAST.CDS.837 or PR2_S17_assembly.RAST.CDS.837_mRNA

36. gamma-glutamyl-gamma aminobutyric acid dehydrogenase, EC 1.2.1.-
   H2O + NADP + gamma-glutamyl-gamma-butyraldehyde → NADPH + 2 H+ + gamma-Glutamyl-GABA  (cytosol)
   Genes: PR2_S17_assembly.RAST.CDS.838 or PR2_S17_assembly.RAST.CDS.838_mRNA

37. rxn05126, EC 1.2.1.-
   H2O + NAD + gamma-glutamyl-gamma-butyraldehyde → NADH + 2 H+ + gamma-Glutamyl-GABA  (cytosol)
   Genes: PR2_S17_assembly.RAST.CDS.838 or PR2_S17_assembly.RAST.CDS.838_mRNA

38. 4-Aminobutyraldehyde:NAD+ oxidoreductase, EC 1.2.1.3
   H2O + NADP + 4-Aminobutanal → NADPH + 2 H+ + GABA  (cytosol)
   Genes: PR2_S17_assembly.RAST.CDS.1195 or PR2_S17_assembly.RAST.CDS.1195_mRNA or PR2_S17_assembly.RAST.CDS.1383 or PR2_S17_assembly.RAST.CDS.1685 or PR2_S17_assembly.RAST.CDS.1685_mRNA or PR2_S17_assembly.RAST.CDS.27 or PR2_S17_assembly.RAST.CDS.27_mRNA or PR2_S17_assembly.RAST.CDS.3863 or PR2_S17_assembly.RAST.CDS.3863_mRNA or PR2_S17_assembly.RAST.CDS.4140 or PR2_S17_assembly.RAST.CDS.4140_mRNA or PR2_S17_assembly.RAST.CDS.4951 or PR2_S17_assembly.RAST.CDS.4951_mRNA or PR2_S17_assembly.RAST.CDS.50 or PR2_S17_assembly.RAST.CDS.50_mRNA or PR2_S17_assembly.RAST.CDS.5148 or PR2_S17_assembly.RAST.CDS.5148_mRNA or PR2_S17_assembly.RAST.CDS.640 or PR2_S17_assembly.RAST.CDS.640_mRNA

39. 4-aminobutanal:NAD+ 1-oxidoreductase, EC 1.2.1.-, 1.2.1.19, 1.2.1.3
   H2O + NAD + 4-Aminobutanal → NADH + 2 H+ + GABA  (cytosol)
   Genes: PR2_S17_assembly.RAST.CDS.1195 or PR2_S17_assembly.RAST.CDS.1195_mRNA or PR2_S17_assembly.RAST.CDS.1383 or PR2_S17_assembly.RAST.CDS.1685 or PR2_S17_assembly.RAST.CDS.1685_mRNA or PR2_S17_assembly.RAST.CDS.27 or PR2_S17_assembly.RAST.CDS.27_mRNA or PR2_S17_assembly.RAST.CDS.3863 or PR2_S17_assembly.RAST.CDS.3863_mRNA or PR2_S17_assembly.RAST.CDS.4140 or PR2_S17_assembly.RAST.CDS.4140_mRNA or PR2_S17_assembly.RAST.CDS.4951 or PR2_S17_assembly.RAST.CDS.4951_mRNA or PR2_S17_assembly.RAST.CDS.50 or PR2_S17_assembly.RAST.CDS.50_mRNA or PR2_S17_assembly.RAST.CDS.5148 or PR2_S17_assembly.RAST.CDS.5148_mRNA or PR2_S17_assembly.RAST.CDS.640 or PR2_S17_assembly.RAST.CDS.640_mRNA

40. Urea-1-carboxylate amidohydrolase, EC 3.5.1.54
   H2O + 3 H+ + Allophanate → 2 CO2 + 2 NH3  (cytosol)
   Genes: (PR2_S17_assembly.RAST.CDS.5457 or PR2_S17_assembly.RAST.CDS.5457_mRNA or PR2_S17_assembly.RAST.CDS.649 or PR2_S17_assembly.RAST.CDS.649_mRNA) and (PR2_S17_assembly.RAST.CDS.5458 or PR2_S17_assembly.RAST.CDS.5458_mRNA or PR2_S17_assembly.RAST.CDS.648 or PR2_S17_assembly.RAST.CDS.648_mRNA)

41. rxn05129
   Phosphocreatine → Phosphate + Creatinine  (cytosol)
   Genes: unknown gene

42. Creatinine iminohydrolase, EC 3.5.4.1, 3.5.4.21
   H2O + H+ + Creatinine ⇌ NH3 + N-Methylhydantoin  (cytosol)
   Genes: PR2_S17_assembly.RAST.CDS.4174 or PR2_S17_assembly.RAST.CDS.4174_mRNA

Genes: PR2_S17_assembly.RAST.CDS.5125, PR2_S17_assembly.RAST.CDS.5125_mRNA, PR2_S17_assembly.RAST.CDS.4470, PR2_S17_assembly.RAST.CDS.4470_mRNA, PR2_S17_assembly.RAST.CDS.2683, PR2_S17_assembly.RAST.CDS.1306, PR2_S17_assembly.RAST.CDS.1306_mRNA, PR2_S17_assembly.RAST.CDS.4331, PR2_S17_assembly.RAST.CDS.1506, PR2_S17_assembly.RAST.CDS.1506_mRNA, PR2_S17_assembly.RAST.CDS.1777, PR2_S17_assembly.RAST.CDS.1777_mRNA, PR2_S17_assembly.RAST.CDS.268, PR2_S17_assembly.RAST.CDS.268_mRNA, PR2_S17_assembly.RAST.CDS.3244, PR2_S17_assembly.RAST.CDS.3244_mRNA, PR2_S17_assembly.RAST.CDS.3386, PR2_S17_assembly.RAST.CDS.3386_mRNA, PR2_S17_assembly.RAST.CDS.364, PR2_S17_assembly.RAST.CDS.364_mRNA, PR2_S17_assembly.RAST.CDS.4194, PR2_S17_assembly.RAST.CDS.4194_mRNA, PR2_S17_assembly.RAST.CDS.4408, PR2_S17_assembly.RAST.CDS.4408_mRNA, PR2_S17_assembly.RAST.CDS.4429, PR2_S17_assembly.RAST.CDS.4429_mRNA, PR2_S17_assembly.RAST.CDS.4431, PR2_S17_assembly.RAST.CDS.4431_mRNA, PR2_S17_assembly.RAST.CDS.4947, PR2_S17_assembly.RAST.CDS.4947_mRNA, PR2_S17_assembly.RAST.CDS.499, PR2_S17_assembly.RAST.CDS.499_mRNA, PR2_S17_assembly.RAST.CDS.5015, PR2_S17_assembly.RAST.CDS.5015_mRNA, PR2_S17_assembly.RAST.CDS.5643, PR2_S17_assembly.RAST.CDS.5643_mRNA, PR2_S17_assembly.RAST.CDS.641, PR2_S17_assembly.RAST.CDS.641_mRNA, PR2_S17_assembly.RAST.CDS.811, PR2_S17_assembly.RAST.CDS.811_mRNA, PR2_S17_assembly.RAST.CDS.4174, PR2_S17_assembly.RAST.CDS.4174_mRNA, PR2_S17_assembly.RAST.CDS.2905, PR2_S17_assembly.RAST.CDS.2905_mRNA, PR2_S17_assembly.RAST.CDS.5115, PR2_S17_assembly.RAST.CDS.5115_mRNA, PR2_S17_assembly.RAST.CDS.838, PR2_S17_assembly.RAST.CDS.838_mRNA, PR2_S17_assembly.RAST.CDS.4370, PR2_S17_assembly.RAST.CDS.4370_mRNA, PR2_S17_assembly.RAST.CDS.1934, PR2_S17_assembly.RAST.CDS.1934_mRNA, PR2_S17_assembly.RAST.CDS.3058, PR2_S17_assembly.RAST.CDS.3058_mRNA, PR2_S17_assembly.RAST.CDS.3867, PR2_S17_assembly.RAST.CDS.3867_mRNA, PR2_S17_assembly.RAST.CDS.2413, PR2_S17_assembly.RAST.CDS.987, PR2_S17_assembly.RAST.CDS.987_mRNA, PR2_S17_assembly.RAST.CDS.5124, PR2_S17_assembly.RAST.CDS.5124_mRNA, PR2_S17_assembly.RAST.CDS.1551, PR2_S17_assembly.RAST.CDS.1551_mRNA, PR2_S17_assembly.RAST.CDS.3126, PR2_S17_assembly.RAST.CDS.3126_mRNA, PR2_S17_assembly.RAST.CDS.1560, PR2_S17_assembly.RAST.CDS.3183, PR2_S17_assembly.RAST.CDS.3183_mRNA, PR2_S17_assembly.RAST.CDS.697, PR2_S17_assembly.RAST.CDS.697_mRNA, PR2_S17_assembly.RAST.CDS.2604, PR2_S17_assembly.RAST.CDS.2604_mRNA, PR2_S17_assembly.RAST.CDS.5622, PR2_S17_assembly.RAST.CDS.5622_mRNA, PR2_S17_assembly.RAST.CDS.4471, PR2_S17_assembly.RAST.CDS.4471_mRNA, PR2_S17_assembly.RAST.CDS.568, PR2_S17_assembly.RAST.CDS.568_mRNA, PR2_S17_assembly.RAST.CDS.4472, PR2_S17_assembly.RAST.CDS.4472_mRNA, PR2_S17_assembly.RAST.CDS.569, PR2_S17_assembly.RAST.CDS.569_mRNA, PR2_S17_assembly.RAST.CDS.1184, PR2_S17_assembly.RAST.CDS.1184_mRNA, PR2_S17_assembly.RAST.CDS.3258, PR2_S17_assembly.RAST.CDS.3258_mRNA, PR2_S17_assembly.RAST.CDS.1410, PR2_S17_assembly.RAST.CDS.1410_mRNA, PR2_S17_assembly.RAST.CDS.2004, PR2_S17_assembly.RAST.CDS.2004_mRNA, PR2_S17_assembly.RAST.CDS.837, PR2_S17_assembly.RAST.CDS.837_mRNA, PR2_S17_assembly.RAST.CDS.4473, PR2_S17_assembly.RAST.CDS.4473_mRNA, PR2_S17_assembly.RAST.CDS.1305, PR2_S17_assembly.RAST.CDS.1305_mRNA, PR2_S17_assembly.RAST.CDS.3517, PR2_S17_assembly.RAST.CDS.3517_mRNA, PR2_S17_assembly.RAST.CDS.4476, PR2_S17_assembly.RAST.CDS.4476_mRNA, PR2_S17_assembly.RAST.CDS.1195, PR2_S17_assembly.RAST.CDS.1195_mRNA, PR2_S17_assembly.RAST.CDS.1383, PR2_S17_assembly.RAST.CDS.1685, PR2_S17_assembly.RAST.CDS.1685_mRNA, PR2_S17_assembly.RAST.CDS.27, PR2_S17_assembly.RAST.CDS.27_mRNA, PR2_S17_assembly.RAST.CDS.3863, PR2_S17_assembly.RAST.CDS.3863_mRNA, PR2_S17_assembly.RAST.CDS.4140, PR2_S17_assembly.RAST.CDS.4140_mRNA, PR2_S17_assembly.RAST.CDS.4951, PR2_S17_assembly.RAST.CDS.4951_mRNA, PR2_S17_assembly.RAST.CDS.50, PR2_S17_assembly.RAST.CDS.50_mRNA, PR2_S17_assembly.RAST.CDS.5148, PR2_S17_assembly.RAST.CDS.5148_mRNA, PR2_S17_assembly.RAST.CDS.640, PR2_S17_assembly.RAST.CDS.640_mRNA, PR2_S17_assembly.RAST.CDS.4474, PR2_S17_assembly.RAST.CDS.4474_mRNA, PR2_S17_assembly.RAST.CDS.4965, PR2_S17_assembly.RAST.CDS.4965_mRNA, PR2_S17_assembly.RAST.CDS.1317, PR2_S17_assembly.RAST.CDS.1317_mRNA, PR2_S17_assembly.RAST.CDS.840, PR2_S17_assembly.RAST.CDS.840_mRNA, PR2_S17_assembly.RAST.CDS.1612, PR2_S17_assembly.RAST.CDS.1612_mRNA, PR2_S17_assembly.RAST.CDS.5457, PR2_S17_assembly.RAST.CDS.5457_mRNA, PR2_S17_assembly.RAST.CDS.649, PR2_S17_assembly.RAST.CDS.649_mRNA, PR2_S17_assembly.RAST.CDS.5458, PR2_S17_assembly.RAST.CDS.5458_mRNA, PR2_S17_assembly.RAST.CDS.648, PR2_S17_assembly.RAST.CDS.648_mRNA, PR2_S17_assembly.RAST.CDS.3518, PR2_S17_assembly.RAST.CDS.3518_mRNA, PR2_S17_assembly.RAST.CDS.4369, PR2_S17_assembly.RAST.CDS.4369_mRNA, PR2_S17_assembly.RAST.CDS.5274, PR2_S17_assembly.RAST.CDS.5274_mRNA

Subsystem: Arginine and proline metabolism